# Cardiolipin Biosynthesis CL(i-14:0/21:0/23:0/25:0) (SMP0339566)

Organism: Mus musculus
Category: Metabolite Pathway / Metabolic

## Summary
Cardiolipin (CL) is an important component of the inner mitochondrial membrane where it constitutes about 20% of the total lipid composition. It is essential for the optimal function of numerous enzymes that are involved in mitochondrial energy metabolism (Wikipedia). Cardiolipin biosynthesis occurs mainly in the mitochondria, but there also exists an alternative synthesis route for CDP-diacylglycerol that takes place in the endoplasmic reticulum. This second route may supplement this pathway. All membrane-localized enzymes are coloured dark green in the image. First, dihydroxyacetone phosphate (or glycerone phosphate) from glycolysis is used by the cytosolic enzyme glycerol-3-phosphate dehydrogenase [NAD(+)] to synthesize sn-glycerol 3-phosphate. Second, the mitochondrial outer membrane enzyme glycerol-3-phosphate acyltransferase esterifies an acyl-group to the sn-1 position of sn-glycerol 3-phosphate to form 1-acyl-sn-glycerol 3-phosphate (lysophosphatidic acid or LPA). Third, the enzyme 1-acyl-sn-glycerol-3-phosphate acyltransferase converts LPA into phosphatidic acid (PA or 1,2-diacyl-sn-glycerol 3-phosphate) by esterifying an acyl-group to the sn-2 position of the glycerol backbone. PA is then transferred to the inner mitochondrial membrane to continue cardiolipin synthesis. Fourth, magnesium-dependent phosphatidate cytidylyltransferase catalyzes the conversion of PA into CDP-diacylglycerol. Fifth, CDP-diacylglycerol--glycerol-3-phosphate 3-phosphatidyltransferase synthesizes phosphatidylglycerophosphate (PGP). Sixth, phosphatidylglycerophosphatase and protein-tyrosine phosphatase dephosphorylates PGP to form phosphatidylglycerol (PG). Last, cardiolipin synthase catalyzes the synthesis of cardiolipin by transferring a phosphatidyl group from a second CDP-diacylglycerol to PG. It requires a divalent metal cation cofactor.

## References
PMID 3027100, PMID 3755721, PMID 3015943, PMID 1721057, PMID 16682971, PMID 16141072